One subsystem of Model Exported from COBRA Toolbox (emilpaulitz/PCM), a genome-scale metabolic model of an organism or community that the file does not name: 4 reactions and 2 genes.

1. hydrogen-peroxide:hydrogen-peroxide oxidoreductase, EC 1.11.1.21, 1.11.1.6
   2 Hydrogen peroxide + 0.447296 prot_standard -> 2 H2O, water + O2, oxygen  (chloroplast)
   Note: Imported from aragem model, gpr from Uniprot

2. superoxide:superoxide oxidoreductase (reversible), EC 1.15.1.1
   O2, oxygen + Hydrogen peroxide + 5.075e-05 prot_G00426 -> 2 H+, proton + 2 Superoxide  (chloroplast)
   Genes: ATws_4_2G27280

3. superoxide:superoxide oxidoreductase, EC 1.15.1.1
   2 H+, proton + 2 Superoxide + 5.075e-05 prot_G00426 -> O2, oxygen + Hydrogen peroxide  (chloroplast)
   Genes: ATws_4_2G27280

4. glutathione:hydrogen-peroxide oxidoreductase, EC 1.11.1.9
   Hydrogen peroxide + 2 Glutathione + 0.0106857 prot_Q9SZ54 -> 2 H2O, water + Glutathione disulfide  (chloroplast)
   Genes: At4g31870
   Note: Imported from aragem model, gpr from Uniprot

Genes: At4g31870, ATws_4_2G27280

Subsystem: MetaCyc:reactive oxygen species degradation